Lysine biosynthesis in Pirellula staleyi DSM 6068
Subsystem of EMBL GEMs Pirellula staleyi DSM 6068, a genome-scale metabolic model of Pirellula staleyi DSM 6068. It holds 3 reactions and 2 genes.
The model file names no subsystems; reactions are grouped by the subsystem or pathway that their identifiers have in BiGG, VMH, KEGG or MetaCyc, so a group may be only a fragment of its pathway.

1. L-2,3,4,5-tetrahydrodipicolinate N2-acetyltransferase, EC 2.3.1.89
   Acetyl-CoA + H2O + 2,3,4,5-Tetrahydrodipicolinate → CoA + N-Acetyl-L-2-amino-6-oxopimelate  (cytosol)
   Genes: WP_012910376.1

2. E N-acetyl-L,L-diaminopimelate aminotransferase, EC 2.6.1.-
   L-Glutamate + N-Acetyl-L-2-amino-6-oxopimelate ⇌ 2-Oxoglutarate + N6-Acetyl-LL-2,6-diaminoheptanedioate  (cytosol)

3. N-acetyl-L,L-diaminopimelate deacetylase, EC 3.5.1.47
   H2O + N6-Acetyl-LL-2,6-diaminoheptanedioate ⇌ LL-2,6-Diaminoheptanedioate + Acetate  (cytosol)
   Genes: WP_012913611.1